Fatty acid metabolism - Mycolicibacterium rhodesiae
KEGG pathway mrh01212
Organism: Mycolicibacterium rhodesiae (Prokaryotes > Bacteria > Actinomycetota > Mycolicibacterium)
The steps and any description are KEGG's general ones. This genome's genes are matched to them by orthology.
Class: Pathway map

## Fatty acid biosynthesis, elongation (module M00083, complete in this genome)
Step 1: Acetyl-[acyl-carrier protein] + Malonyl-[acyl-carrier protein] => Acetoacetyl-[acp]. Acetyl-[acyl-carrier protein] + Malonyl-[acyl-carrier protein] <=> Acetoacetyl-[acp] + CO2 + Acyl-carrier protein (R04355, EC 2.3.1.179, 2.3.1.-). Catalysed by 3-oxoacyl-[acyl-carrier-protein] synthase II: MycrhN_0492, MycrhN_4900, MycrhN_6088; fatty acid synthase, bacteria type: MycrhN_4068.
Step 2: Acetoacetyl-[acp] => (3R)-3-Hydroxybutanoyl-[acyl-carrier protein]. (3R)-3-Hydroxybutanoyl-[acyl-carrier protein] + NADP+ <=> Acetoacetyl-[acp] + NADPH + H+ (R04533, EC 1.1.1.100, 2.3.1.-). Catalysed by 3-oxoacyl-[acyl-carrier protein] reductase: MycrhN_0144, MycrhN_0148, MycrhN_0154, MycrhN_1483, MycrhN_3497, MycrhN_3937, MycrhN_3963, MycrhN_3975, MycrhN_4253, MycrhN_4409, MycrhN_5326, MycrhN_6081, MycrhN_6194, MycrhN_6250, MycrhN_6268, MycrhN_6273; fatty acid synthase, bacteria type: MycrhN_4068.
Step 3: (3R)-3-Hydroxybutanoyl-[acyl-carrier protein] => But-2-enoyl-[acyl-carrier protein]. (3R)-3-Hydroxybutanoyl-[acyl-carrier protein] <=> But-2-enoyl-[acyl-carrier protein] + H2O (R04428, EC 2.3.1.-). Catalysed by fatty acid synthase, bacteria type: MycrhN_4068.
Step 4: But-2-enoyl-[acyl-carrier protein] => Butyryl-[acp]. Butyryl-[acp] + NAD+ <=> But-2-enoyl-[acyl-carrier protein] + NADH + H+ (R04429, EC 1.3.1.9, 2.3.1.-). Catalysed by enoyl-[acyl-carrier protein] reductase II: MycrhN_6098; fatty acid synthase, bacteria type: MycrhN_4068.
Step 5: Butyryl-[acp] + Malonyl-[acyl-carrier protein] => 3-Oxohexanoyl-[acp]. Butyryl-[acp] + Malonyl-[acyl-carrier protein] <=> 3-Oxohexanoyl-[acp] + CO2 + Acyl-carrier protein (R04952, EC 2.3.1.179, 2.3.1.-). Catalysed by 3-oxoacyl-[acyl-carrier-protein] synthase II: MycrhN_0492, MycrhN_4900, MycrhN_6088; fatty acid synthase, bacteria type: MycrhN_4068.
Step 6: 3-Oxohexanoyl-[acp] => (3R)-3-Hydroxyhexanoyl-[acyl-carrier protein]. (3R)-3-Hydroxyhexanoyl-[acyl-carrier protein] + NADP+ <=> 3-Oxohexanoyl-[acp] + NADPH + H+ (R04953, EC 1.1.1.100, 2.3.1.-). Catalysed by 3-oxoacyl-[acyl-carrier protein] reductase: MycrhN_0144, MycrhN_0148, MycrhN_0154, MycrhN_1483, MycrhN_3497, MycrhN_3937, MycrhN_3963, MycrhN_3975, MycrhN_4253, MycrhN_4409, MycrhN_5326, MycrhN_6081, MycrhN_6194, MycrhN_6250, MycrhN_6268, MycrhN_6273; fatty acid synthase, bacteria type: MycrhN_4068.
Step 7: (3R)-3-Hydroxyhexanoyl-[acyl-carrier protein] => trans-Hex-2-enoyl-[acp]. (3R)-3-Hydroxyhexanoyl-[acyl-carrier protein] <=> trans-Hex-2-enoyl-[acp] + H2O (R04954, EC 2.3.1.-). Catalysed by fatty acid synthase, bacteria type: MycrhN_4068.
Step 8: trans-Hex-2-enoyl-[acp] => Hexanoyl-[acp]. Hexanoyl-[acp] + NAD+ <=> trans-Hex-2-enoyl-[acp] + NADH + H+ (R04955, EC 1.3.1.9, 2.3.1.-). Catalysed by enoyl-[acyl-carrier protein] reductase II: MycrhN_6098; fatty acid synthase, bacteria type: MycrhN_4068.
Step 9: Hexanoyl-[acp] + Malonyl-[acyl-carrier protein] => 3-Oxooctanoyl-[acp]. Hexanoyl-[acp] + Malonyl-[acyl-carrier protein] <=> 3-Oxooctanoyl-[acp] + CO2 + Acyl-carrier protein (R04957, EC 2.3.1.179, 2.3.1.-). Catalysed by 3-oxoacyl-[acyl-carrier-protein] synthase II: MycrhN_0492, MycrhN_4900, MycrhN_6088; fatty acid synthase, bacteria type: MycrhN_4068.
Step 10: 3-Oxooctanoyl-[acp] => (3R)-3-Hydroxyoctanoyl-[acyl-carrier protein]. (3R)-3-Hydroxyoctanoyl-[acyl-carrier protein] + NADP+ <=> 3-Oxooctanoyl-[acp] + NADPH + H+ (R04536, EC 1.1.1.100, 2.3.1.-). Catalysed by 3-oxoacyl-[acyl-carrier protein] reductase: MycrhN_0144, MycrhN_0148, MycrhN_0154, MycrhN_1483, MycrhN_3497, MycrhN_3937, MycrhN_3963, MycrhN_3975, MycrhN_4253, MycrhN_4409, MycrhN_5326, MycrhN_6081, MycrhN_6194, MycrhN_6250, MycrhN_6268, MycrhN_6273; fatty acid synthase, bacteria type: MycrhN_4068.
Step 11: (3R)-3-Hydroxyoctanoyl-[acyl-carrier protein] => trans-Oct-2-enoyl-[acp]. (3R)-3-Hydroxyoctanoyl-[acyl-carrier protein] <=> trans-Oct-2-enoyl-[acp] + H2O (R04537, EC 2.3.1.-). Catalysed by fatty acid synthase, bacteria type: MycrhN_4068.
Step 12: trans-Oct-2-enoyl-[acp] => Octanoyl-[acp]. Octanoyl-[acp] + NAD+ <=> trans-Oct-2-enoyl-[acp] + NADH + H+ (R04958, EC 1.3.1.9, 2.3.1.-). Catalysed by enoyl-[acyl-carrier protein] reductase II: MycrhN_6098; fatty acid synthase, bacteria type: MycrhN_4068.
Step 13: Octanoyl-[acp] + Malonyl-[acyl-carrier protein] => 3-Oxodecanoyl-[acp]. Octanoyl-[acp] + Malonyl-[acyl-carrier protein] <=> 3-Oxodecanoyl-[acp] + CO2 + Acyl-carrier protein (R04960, EC 2.3.1.179, 2.3.1.-). Catalysed by 3-oxoacyl-[acyl-carrier-protein] synthase II: MycrhN_0492, MycrhN_4900, MycrhN_6088; fatty acid synthase, bacteria type: MycrhN_4068.
Step 14: 3-Oxodecanoyl-[acp] => (3R)-3-Hydroxydecanoyl-[acyl-carrier protein]. (3R)-3-Hydroxydecanoyl-[acyl-carrier protein] + NADP+ <=> 3-Oxodecanoyl-[acp] + NADPH (R04534, EC 1.1.1.100, 2.3.1.-). Catalysed by 3-oxoacyl-[acyl-carrier protein] reductase: MycrhN_0144, MycrhN_0148, MycrhN_0154, MycrhN_1483, MycrhN_3497, MycrhN_3937, MycrhN_3963, MycrhN_3975, MycrhN_4253, MycrhN_4409, MycrhN_5326, MycrhN_6081, MycrhN_6194, MycrhN_6250, MycrhN_6268, MycrhN_6273; fatty acid synthase, bacteria type: MycrhN_4068.
Step 15: (3R)-3-Hydroxydecanoyl-[acyl-carrier protein] => trans-Dec-2-enoyl-[acp]. (3R)-3-Hydroxydecanoyl-[acyl-carrier protein] <=> trans-Dec-2-enoyl-[acp] + H2O (R04535, EC 2.3.1.-). Catalysed by fatty acid synthase, bacteria type: MycrhN_4068.
Step 16: trans-Dec-2-enoyl-[acp] => Decanoyl-[acp]. Decanoyl-[acp] + NAD+ <=> trans-Dec-2-enoyl-[acp] + NADH + H+ (R04961, EC 1.3.1.9, 2.3.1.-). Catalysed by enoyl-[acyl-carrier protein] reductase II: MycrhN_6098; fatty acid synthase, bacteria type: MycrhN_4068.
Step 17: Decanoyl-[acp] + Malonyl-[acyl-carrier protein] => 3-Oxododecanoyl-[acp]. Decanoyl-[acp] + Malonyl-[acyl-carrier protein] <=> 3-Oxododecanoyl-[acp] + CO2 + Acyl-carrier protein (R04963, EC 2.3.1.179, 2.3.1.-). Catalysed by 3-oxoacyl-[acyl-carrier-protein] synthase II: MycrhN_0492, MycrhN_4900, MycrhN_6088; fatty acid synthase, bacteria type: MycrhN_4068.
Step 18: 3-Oxododecanoyl-[acp] => (3R)-3-Hydroxydodecanoyl-[acyl-carrier protein]. (3R)-3-Hydroxydodecanoyl-[acyl-carrier protein] + NADP+ <=> 3-Oxododecanoyl-[acp] + NADPH + H+ (R04964, EC 1.1.1.100, 2.3.1.-). Catalysed by 3-oxoacyl-[acyl-carrier protein] reductase: MycrhN_0144, MycrhN_0148, MycrhN_0154, MycrhN_1483, MycrhN_3497, MycrhN_3937, MycrhN_3963, MycrhN_3975, MycrhN_4253, MycrhN_4409, MycrhN_5326, MycrhN_6081, MycrhN_6194, MycrhN_6250, MycrhN_6268, MycrhN_6273; fatty acid synthase, bacteria type: MycrhN_4068.
Step 19: (3R)-3-Hydroxydodecanoyl-[acyl-carrier protein] => trans-Dodec-2-enoyl-[acp]. (3R)-3-Hydroxydodecanoyl-[acyl-carrier protein] <=> trans-Dodec-2-enoyl-[acp] + H2O (R04965, EC 2.3.1.-). Catalysed by fatty acid synthase, bacteria type: MycrhN_4068.
Step 20: trans-Dodec-2-enoyl-[acp] => Dodecanoyl-[acyl-carrier protein]. Dodecanoyl-[acyl-carrier protein] + NAD+ <=> trans-Dodec-2-enoyl-[acp] + NADH + H+ (R04724, EC 1.3.1.9, 2.3.1.-). Catalysed by enoyl-[acyl-carrier protein] reductase II: MycrhN_6098; fatty acid synthase, bacteria type: MycrhN_4068.
Step 21: Dodecanoyl-[acyl-carrier protein] + Malonyl-[acyl-carrier protein] => 3-Oxotetradecanoyl-[acp]. Dodecanoyl-[acyl-carrier protein] + Malonyl-[acyl-carrier protein] <=> 3-Oxotetradecanoyl-[acp] + CO2 + Acyl-carrier protein (R04726, EC 2.3.1.179, 2.3.1.-). Catalysed by 3-oxoacyl-[acyl-carrier-protein] synthase II: MycrhN_0492, MycrhN_4900, MycrhN_6088; fatty acid synthase, bacteria type: MycrhN_4068.
Step 22: 3-Oxotetradecanoyl-[acp] => (3R)-3-Hydroxytetradecanoyl-[acyl-carrier protein]. (3R)-3-Hydroxytetradecanoyl-[acyl-carrier protein] + NADP+ <=> 3-Oxotetradecanoyl-[acp] + NADPH + H+ (R04566, EC 1.1.1.100, 2.3.1.-). Catalysed by 3-oxoacyl-[acyl-carrier protein] reductase: MycrhN_0144, MycrhN_0148, MycrhN_0154, MycrhN_1483, MycrhN_3497, MycrhN_3937, MycrhN_3963, MycrhN_3975, MycrhN_4253, MycrhN_4409, MycrhN_5326, MycrhN_6081, MycrhN_6194, MycrhN_6250, MycrhN_6268, MycrhN_6273; fatty acid synthase, bacteria type: MycrhN_4068.
Step 23: (3R)-3-Hydroxytetradecanoyl-[acyl-carrier protein] => trans-Tetradec-2-enoyl-[acp]. (3R)-3-Hydroxytetradecanoyl-[acyl-carrier protein] <=> trans-Tetradec-2-enoyl-[acp] + H2O (R04568, EC 2.3.1.-). Catalysed by fatty acid synthase, bacteria type: MycrhN_4068.
Step 24: trans-Tetradec-2-enoyl-[acp] => Tetradecanoyl-[acp]. Tetradecanoyl-[acp] + NAD+ <=> trans-Tetradec-2-enoyl-[acp] + NADH + H+ (R04966, EC 1.3.1.9, 2.3.1.-). Catalysed by enoyl-[acyl-carrier protein] reductase II: MycrhN_6098; fatty acid synthase, bacteria type: MycrhN_4068.
Step 25: Tetradecanoyl-[acp] + Malonyl-[acyl-carrier protein] => 3-Oxohexadecanoyl-[acp]. Tetradecanoyl-[acp] + Malonyl-[acyl-carrier protein] <=> 3-Oxohexadecanoyl-[acp] + CO2 + Acyl-carrier protein (R04968, EC 2.3.1.179, 2.3.1.-). Catalysed by 3-oxoacyl-[acyl-carrier-protein] synthase II: MycrhN_0492, MycrhN_4900, MycrhN_6088; fatty acid synthase, bacteria type: MycrhN_4068.
Step 26: 3-Oxohexadecanoyl-[acp] => (3R)-3-Hydroxypalmitoyl-[acyl-carrier protein]. (3R)-3-Hydroxypalmitoyl-[acyl-carrier protein] + NADP+ <=> 3-Oxohexadecanoyl-[acp] + NADPH + H+ (R04543, EC 1.1.1.100, 2.3.1.-). Catalysed by 3-oxoacyl-[acyl-carrier protein] reductase: MycrhN_0144, MycrhN_0148, MycrhN_0154, MycrhN_1483, MycrhN_3497, MycrhN_3937, MycrhN_3963, MycrhN_3975, MycrhN_4253, MycrhN_4409, MycrhN_5326, MycrhN_6081, MycrhN_6194, MycrhN_6250, MycrhN_6268, MycrhN_6273; fatty acid synthase, bacteria type: MycrhN_4068.
Step 27: (3R)-3-Hydroxypalmitoyl-[acyl-carrier protein] => trans-Hexadec-2-enoyl-[acp]. (3R)-3-Hydroxypalmitoyl-[acyl-carrier protein] <=> trans-Hexadec-2-enoyl-[acp] + H2O (R04544, EC 2.3.1.-). Catalysed by fatty acid synthase, bacteria type: MycrhN_4068.
Step 28: trans-Hexadec-2-enoyl-[acp] => Hexadecanoyl-[acp]. Hexadecanoyl-[acp] + NAD+ <=> trans-Hexadec-2-enoyl-[acp] + NADH + H+ (R04969, EC 1.3.1.9, 2.3.1.-). Catalysed by enoyl-[acyl-carrier protein] reductase II: MycrhN_6098; fatty acid synthase, bacteria type: MycrhN_4068.

## beta-Oxidation (module M00087, complete in this genome)
Step 1: Palmitoyl-CoA => trans-Hexadec-2-enoyl-CoA. Palmitoyl-CoA + FAD <=> trans-Hexadec-2-enoyl-CoA + FADH2 (R01279, EC 1.3.3.6, 1.3.8.7, 1.3.8.8). Catalysed by acyl-CoA oxidase: MycrhN_4360; acyl-CoA dehydrogenase: MycrhN_0227, MycrhN_0238, MycrhN_1509, MycrhN_1610, MycrhN_2452, MycrhN_3334, MycrhN_3962, MycrhN_3967, MycrhN_3972, MycrhN_4016, MycrhN_4251, MycrhN_4399, MycrhN_4413, MycrhN_5149, MycrhN_5485; long-chain-acyl-CoA dehydrogenase: MycrhN_3595, MycrhN_5153.
Step 2: trans-Hexadec-2-enoyl-CoA <=> (S)-3-Hydroxyhexadecanoyl-CoA. (S)-3-Hydroxyhexadecanoyl-CoA <=> trans-Hexadec-2-enoyl-CoA + H2O (R04738, EC 4.2.1.17). Catalysed by enoyl-CoA hydratase: MycrhN_3506, MycrhN_4099, MycrhN_5293, MycrhN_5967; 3-hydroxyacyl-CoA dehydrogenase / enoyl-CoA hydratase / 3-hydroxybutyryl-CoA epimerase: MycrhN_2617.
Step 3: (S)-3-Hydroxyhexadecanoyl-CoA <=> 3-Oxopalmitoyl-CoA. (S)-3-Hydroxyhexadecanoyl-CoA + NAD+ <=> 3-Oxopalmitoyl-CoA + NADH + H+ (R04737, EC 1.1.1.35). Catalysed by 3-hydroxyacyl-CoA dehydrogenase / enoyl-CoA hydratase / 3-hydroxybutyryl-CoA epimerase: MycrhN_2617.
Step 4: 3-Oxopalmitoyl-CoA <=> Tetradecanoyl-CoA + Acetyl-CoA. Tetradecanoyl-CoA + Acetyl-CoA <=> CoA + 3-Oxopalmitoyl-CoA (R03991, EC 2.3.1.16). Catalysed by acetyl-CoA acyltransferase: MycrhN_2269, MycrhN_2285, MycrhN_6068, MycrhN_3371, MycrhN_3492, MycrhN_3593, MycrhN_3966, MycrhN_5420.
Step 5: Tetradecanoyl-CoA => trans-Tetradec-2-enoyl-CoA. Tetradecanoyl-CoA + FAD <=> trans-Tetradec-2-enoyl-CoA + FADH2 (R03990, EC 1.3.3.6, 1.3.8.7, 1.3.8.8). Catalysed by acyl-CoA oxidase: MycrhN_4360; acyl-CoA dehydrogenase: MycrhN_0227, MycrhN_0238, MycrhN_1509, MycrhN_1610, MycrhN_2452, MycrhN_3334, MycrhN_3962, MycrhN_3967, MycrhN_3972, MycrhN_4016, MycrhN_4251, MycrhN_4399, MycrhN_4413, MycrhN_5149, MycrhN_5485; long-chain-acyl-CoA dehydrogenase: MycrhN_3595, MycrhN_5153.
Step 6: trans-Tetradec-2-enoyl-CoA <=> (S)-3-Hydroxytetradecanoyl-CoA. (S)-3-Hydroxytetradecanoyl-CoA <=> trans-Tetradec-2-enoyl-CoA + H2O (R04740, EC 4.2.1.17). Catalysed by enoyl-CoA hydratase: MycrhN_3506, MycrhN_4099, MycrhN_5293, MycrhN_5967; 3-hydroxyacyl-CoA dehydrogenase / enoyl-CoA hydratase / 3-hydroxybutyryl-CoA epimerase: MycrhN_2617.
Step 7: (S)-3-Hydroxytetradecanoyl-CoA <=> 3-Oxotetradecanoyl-CoA. (S)-3-Hydroxytetradecanoyl-CoA + NAD+ <=> 3-Oxotetradecanoyl-CoA + NADH (R04739, EC 1.1.1.35). Catalysed by 3-hydroxyacyl-CoA dehydrogenase / enoyl-CoA hydratase / 3-hydroxybutyryl-CoA epimerase: MycrhN_2617.
Step 8: 3-Oxotetradecanoyl-CoA <=> Lauroyl-CoA + Acetyl-CoA. Lauroyl-CoA + Acetyl-CoA <=> CoA + 3-Oxotetradecanoyl-CoA (R03858, EC 2.3.1.16). Catalysed by acetyl-CoA acyltransferase: MycrhN_2269, MycrhN_2285, MycrhN_6068, MycrhN_3371, MycrhN_3492, MycrhN_3593, MycrhN_3966, MycrhN_5420.
Step 9: Lauroyl-CoA => 2-trans-Dodecenoyl-CoA. Lauroyl-CoA + FAD <=> 2-trans-Dodecenoyl-CoA + FADH2 (R03857, EC 1.3.3.6, 1.3.8.7, 1.3.8.8). Catalysed by acyl-CoA oxidase: MycrhN_4360; acyl-CoA dehydrogenase: MycrhN_0227, MycrhN_0238, MycrhN_1509, MycrhN_1610, MycrhN_2452, MycrhN_3334, MycrhN_3962, MycrhN_3967, MycrhN_3972, MycrhN_4016, MycrhN_4251, MycrhN_4399, MycrhN_4413, MycrhN_5149, MycrhN_5485; long-chain-acyl-CoA dehydrogenase: MycrhN_3595, MycrhN_5153.
Step 10: 2-trans-Dodecenoyl-CoA <=> (S)-3-Hydroxydodecanoyl-CoA. (S)-3-Hydroxydodecanoyl-CoA <=> 2-trans-Dodecenoyl-CoA + H2O (R04170, EC 4.2.1.17). Catalysed by enoyl-CoA hydratase: MycrhN_3506, MycrhN_4099, MycrhN_5293, MycrhN_5967; 3-hydroxyacyl-CoA dehydrogenase / enoyl-CoA hydratase / 3-hydroxybutyryl-CoA epimerase: MycrhN_2617.
Step 11: (S)-3-Hydroxydodecanoyl-CoA <=> 3-Oxododecanoyl-CoA. (S)-3-Hydroxydodecanoyl-CoA + NAD+ <=> 3-Oxododecanoyl-CoA + NADH + H+ (R04741, EC 1.1.1.35). Catalysed by 3-hydroxyacyl-CoA dehydrogenase / enoyl-CoA hydratase / 3-hydroxybutyryl-CoA epimerase: MycrhN_2617.
Step 12: 3-Oxododecanoyl-CoA <=> Decanoyl-CoA + Acetyl-CoA. Decanoyl-CoA + Acetyl-CoA <=> CoA + 3-Oxododecanoyl-CoA (R04742, EC 2.3.1.16). Catalysed by acetyl-CoA acyltransferase: MycrhN_2269, MycrhN_2285, MycrhN_6068, MycrhN_3371, MycrhN_3492, MycrhN_3593, MycrhN_3966, MycrhN_5420.
Step 13: Decanoyl-CoA => trans-Dec-2-enoyl-CoA. Decanoyl-CoA + FAD <=> trans-Dec-2-enoyl-CoA + FADH2 (R04754, EC 1.3.3.6, 1.3.8.7, 1.3.8.8). Catalysed by acyl-CoA oxidase: MycrhN_4360; acyl-CoA dehydrogenase: MycrhN_0227, MycrhN_0238, MycrhN_1509, MycrhN_1610, MycrhN_2452, MycrhN_3334, MycrhN_3962, MycrhN_3967, MycrhN_3972, MycrhN_4016, MycrhN_4251, MycrhN_4399, MycrhN_4413, MycrhN_5149, MycrhN_5485; long-chain-acyl-CoA dehydrogenase: MycrhN_3595, MycrhN_5153.
Step 14: trans-Dec-2-enoyl-CoA <=> (S)-Hydroxydecanoyl-CoA. (S)-Hydroxydecanoyl-CoA <=> trans-Dec-2-enoyl-CoA + H2O (R04744, EC 4.2.1.17). Catalysed by enoyl-CoA hydratase: MycrhN_3506, MycrhN_4099, MycrhN_5293, MycrhN_5967; 3-hydroxyacyl-CoA dehydrogenase / enoyl-CoA hydratase / 3-hydroxybutyryl-CoA epimerase: MycrhN_2617.
Step 15: (S)-Hydroxydecanoyl-CoA <=> 3-Oxodecanoyl-CoA. Reaction R04743. No gene is listed for this step.
Step 16: 3-Oxodecanoyl-CoA <=> Octanoyl-CoA + Acetyl-CoA. Octanoyl-CoA + Acetyl-CoA <=> CoA + 3-Oxodecanoyl-CoA (R03778, EC 2.3.1.16). Catalysed by acetyl-CoA acyltransferase: MycrhN_2269, MycrhN_2285, MycrhN_6068, MycrhN_3371, MycrhN_3492, MycrhN_3593, MycrhN_3966, MycrhN_5420.
Step 17: Octanoyl-CoA => trans-Oct-2-enoyl-CoA. Octanoyl-CoA + FAD <=> trans-Oct-2-enoyl-CoA + FADH2 (R03777, EC 1.3.3.6, 1.3.8.7, 1.3.8.8). Catalysed by acyl-CoA oxidase: MycrhN_4360; acyl-CoA dehydrogenase: MycrhN_0227, MycrhN_0238, MycrhN_1509, MycrhN_1610, MycrhN_2452, MycrhN_3334, MycrhN_3962, MycrhN_3967, MycrhN_3972, MycrhN_4016, MycrhN_4251, MycrhN_4399, MycrhN_4413, MycrhN_5149, MycrhN_5485; long-chain-acyl-CoA dehydrogenase: MycrhN_3595, MycrhN_5153.
Step 18: trans-Oct-2-enoyl-CoA <=> (S)-3-Hydroxyoctanoyl-CoA. (S)-3-Hydroxyoctanoyl-CoA <=> trans-Oct-2-enoyl-CoA + H2O (R04746, EC 4.2.1.17). Catalysed by enoyl-CoA hydratase: MycrhN_3506, MycrhN_4099, MycrhN_5293, MycrhN_5967; 3-hydroxyacyl-CoA dehydrogenase / enoyl-CoA hydratase / 3-hydroxybutyryl-CoA epimerase: MycrhN_2617.
Step 19: (S)-3-Hydroxyoctanoyl-CoA <=> 3-Oxooctanoyl-CoA. (S)-3-Hydroxyoctanoyl-CoA + NAD+ <=> 3-Oxooctanoyl-CoA + NADH + H+ (R04745, EC 1.1.1.35). Catalysed by 3-hydroxyacyl-CoA dehydrogenase / enoyl-CoA hydratase / 3-hydroxybutyryl-CoA epimerase: MycrhN_2617.
Step 20: 3-Oxooctanoyl-CoA <=> Hexanoyl-CoA + Acetyl-CoA. Hexanoyl-CoA + Acetyl-CoA <=> CoA + 3-Oxooctanoyl-CoA (R04747, EC 2.3.1.16). Catalysed by acetyl-CoA acyltransferase: MycrhN_2269, MycrhN_2285, MycrhN_6068, MycrhN_3371, MycrhN_3492, MycrhN_3593, MycrhN_3966, MycrhN_5420.
Step 21: Hexanoyl-CoA => trans-Hex-2-enoyl-CoA. Hexanoyl-CoA + FAD <=> trans-Hex-2-enoyl-CoA + FADH2 (R04751, EC 1.3.3.6, 1.3.8.7, 1.3.8.8). Catalysed by acyl-CoA oxidase: MycrhN_4360; acyl-CoA dehydrogenase: MycrhN_0227, MycrhN_0238, MycrhN_1509, MycrhN_1610, MycrhN_2452, MycrhN_3334, MycrhN_3962, MycrhN_3967, MycrhN_3972, MycrhN_4016, MycrhN_4251, MycrhN_4399, MycrhN_4413, MycrhN_5149, MycrhN_5485; long-chain-acyl-CoA dehydrogenase: MycrhN_3595, MycrhN_5153.
Step 22: trans-Hex-2-enoyl-CoA <=> (S)-Hydroxyhexanoyl-CoA. (S)-Hydroxyhexanoyl-CoA <=> trans-Hex-2-enoyl-CoA + H2O (R04749, EC 4.2.1.17). Catalysed by enoyl-CoA hydratase: MycrhN_3506, MycrhN_4099, MycrhN_5293, MycrhN_5967; 3-hydroxyacyl-CoA dehydrogenase / enoyl-CoA hydratase / 3-hydroxybutyryl-CoA epimerase: MycrhN_2617.
Step 23: (S)-Hydroxyhexanoyl-CoA <=> 3-Oxohexanoyl-CoA. (S)-Hydroxyhexanoyl-CoA + NAD+ <=> 3-Oxohexanoyl-CoA + NADH + H+ (R04748, EC 1.1.1.35). Catalysed by 3-hydroxyacyl-CoA dehydrogenase / enoyl-CoA hydratase / 3-hydroxybutyryl-CoA epimerase: MycrhN_2617.
Step 24: 3-Oxohexanoyl-CoA <=> Butanoyl-CoA + Acetyl-CoA. Acetyl-CoA + Butanoyl-CoA <=> CoA + 3-Oxohexanoyl-CoA (R01177, EC 2.3.1.16, 2.3.1.9). Catalysed by acetyl-CoA C-acetyltransferase: MycrhN_0943, MycrhN_1482, MycrhN_2269, MycrhN_2285, MycrhN_2312, MycrhN_2616, MycrhN_3024, MycrhN_3108, MycrhN_3317, MycrhN_3510, MycrhN_3850, MycrhN_4854, MycrhN_5191, MycrhN_6068, MycrhN_6080; acetyl-CoA acyltransferase: MycrhN_2269, MycrhN_2285, MycrhN_6068, MycrhN_3371, MycrhN_3492, MycrhN_3593, MycrhN_3966, MycrhN_5420.
Step 25: Butanoyl-CoA <=> Crotonoyl-CoA. Butanoyl-CoA + FAD <=> FADH2 + Crotonoyl-CoA (R01175, EC 1.3.3.6, 1.3.8.7). Catalysed by acyl-CoA oxidase: MycrhN_4360; acyl-CoA dehydrogenase: MycrhN_0227, MycrhN_0238, MycrhN_1509, MycrhN_1610, MycrhN_2452, MycrhN_3334, MycrhN_3962, MycrhN_3967, MycrhN_3972, MycrhN_4016, MycrhN_4251, MycrhN_4399, MycrhN_4413, MycrhN_5149, MycrhN_5485.
Step 26: Crotonoyl-CoA <=> (S)-3-Hydroxybutanoyl-CoA. (S)-3-Hydroxybutanoyl-CoA <=> Crotonoyl-CoA + H2O (R03026, EC 4.2.1.17). Catalysed by enoyl-CoA hydratase: MycrhN_3506, MycrhN_4099, MycrhN_5293, MycrhN_5967; 3-hydroxyacyl-CoA dehydrogenase / enoyl-CoA hydratase / 3-hydroxybutyryl-CoA epimerase: MycrhN_2617.
Step 27: (S)-3-Hydroxybutanoyl-CoA <=> Acetoacetyl-CoA. (S)-3-Hydroxybutanoyl-CoA + NAD+ <=> Acetoacetyl-CoA + NADH + H+ (R01975, EC 1.1.1.35). Catalysed by 3-hydroxyacyl-CoA dehydrogenase / enoyl-CoA hydratase / 3-hydroxybutyryl-CoA epimerase: MycrhN_2617.
Step 28: Acetoacetyl-CoA <=> Acetyl-CoA. 2 Acetyl-CoA <=> CoA + Acetoacetyl-CoA (R00238, EC 2.3.1.16, 2.3.1.9). Catalysed by acetyl-CoA C-acetyltransferase: MycrhN_0943, MycrhN_1482, MycrhN_2269, MycrhN_2285, MycrhN_2312, MycrhN_2616, MycrhN_3024, MycrhN_3108, MycrhN_3317, MycrhN_3510, MycrhN_3850, MycrhN_4854, MycrhN_5191, MycrhN_6068, MycrhN_6080; acetyl-CoA acyltransferase: MycrhN_2269, MycrhN_2285, MycrhN_6068, MycrhN_3371, MycrhN_3492, MycrhN_3593, MycrhN_3966, MycrhN_5420.

## Fatty acid biosynthesis, initiation (module M00082, complete in this genome)
Step 1: Acetyl-CoA => Malonyl-CoA. ATP + Acetyl-CoA + HCO3- <=> ADP + Orthophosphate + Malonyl-CoA (R00742, EC 6.4.1.2). Catalysed by acetyl-CoA carboxylase biotin carboxyl carrier protein: MycrhN_0364; acetyl-CoA/propionyl-CoA/long-chain acyl-CoA carboxylase, biotin carboxylase, biotin carboxyl carrier protein: MycrhN_0444; acetyl-CoA/propionyl-CoA carboxylase carboxyl transferase subunit: MycrhN_4433.
Step 2: Malonyl-CoA => Malonyl-[acyl-carrier protein]. Malonyl-CoA + Acyl-carrier protein <=> CoA + Malonyl-[acyl-carrier protein] (R01626, EC 2.3.1.39, 2.3.1.-). Catalysed by [acyl-carrier-protein] S-malonyltransferase: MycrhN_0751, MycrhN_4437; fatty acid synthase, bacteria type: MycrhN_4068.
Step 3: From the substrate of step 1: Acetyl-CoA => Acetyl-[acyl-carrier protein]. Acetyl-CoA + Acyl-carrier protein <=> CoA + Acetyl-[acyl-carrier protein] (R01624, EC 2.3.1.-). Catalysed by fatty acid synthase, bacteria type: MycrhN_4068.
Step 4: Acetyl-[acyl-carrier protein] + Malonyl-[acyl-carrier protein] => Acetoacetyl-[acp]. Reaction R04355 (MycrhN_0492, MycrhN_4900, MycrhN_6088, MycrhN_4068), as in step 1 of module M00083.
  Alternative to steps 3-4: Acetyl-CoA + Malonyl-[acyl-carrier protein] => Acetoacetyl-[acp]. Acetyl-CoA + Malonyl-[acyl-carrier protein] <=> Acetoacetyl-[acp] + CoA + CO2 (R10707, EC 2.3.1.180). Catalysed by 3-oxoacyl-[acyl-carrier-protein] synthase III: MycrhN_0014, MycrhN_0015, MycrhN_0650.

## Further reactions
  (6Z,9Z,12Z,15Z,18Z,21Z)-Tetracosahexaenoyl-CoA => (2E,6Z,9Z,12Z,15Z,18Z,21Z)-Tetracosaheptaenoyl-CoA. (6Z,9Z,12Z,15Z,18Z,21Z)-Tetracosahexaenoyl-CoA + Oxygen <=> (2E,6Z,9Z,12Z,15Z,18Z,21Z)-Tetracosaheptaenoyl-CoA + Hydrogen peroxide (R07934, EC 1.3.3.6). Catalysed by acyl-CoA oxidase: MycrhN_4360.
  (6Z,9Z,12Z,15Z,18Z)-Tetracosapentaenoyl-CoA => (2E,6Z,9Z,12Z,15Z,18Z)-Tetracosahexaenoyl-CoA. (6Z,9Z,12Z,15Z,18Z)-Tetracosapentaenoyl-CoA + Oxygen <=> (2E,6Z,9Z,12Z,15Z,18Z)-Tetracosahexaenoyl-CoA + Hydrogen peroxide (R07950, EC 1.3.3.6). Catalysed by acyl-CoA oxidase: MycrhN_4360.
  Hexadecanoic acid => Palmitoyl-CoA. ATP + Hexadecanoic acid + CoA <=> AMP + Palmitoyl-CoA + Diphosphate (R01280, EC 6.2.1.3). Catalysed by long-chain-fatty-acid---CoA ligase: MycrhN_0104, MycrhN_2618, MycrhN_3899, MycrhN_4525, MycrhN_6167, MycrhN_6192.
  Hexadecanoyl-[acp] => 3-Oxostearoyl-[acp]. Hexadecanoyl-[acp] + Malonyl-[acyl-carrier protein] <=> 3-Oxostearoyl-[acp] + Acyl-carrier protein + CO2 (R07762, EC 2.3.1.179, 2.3.1.-). Catalysed by 3-oxoacyl-[acyl-carrier-protein] synthase II: MycrhN_0492, MycrhN_4900, MycrhN_6088; fatty acid synthase, bacteria type: MycrhN_4068.
  3-Oxostearoyl-[acp] => (3R)-3-Hydroxyoctadecanoyl-[acyl-carrier protein]. 3-Oxostearoyl-[acp] + NADPH + H+ <=> (3R)-3-Hydroxyoctadecanoyl-[acyl-carrier protein] + NADP+ (R07763, EC 1.1.1.100, 2.3.1.-). Catalysed by 3-oxoacyl-[acyl-carrier protein] reductase: MycrhN_0144, MycrhN_0148, MycrhN_0154, MycrhN_1483, MycrhN_3497, MycrhN_3937, MycrhN_3963, MycrhN_3975, MycrhN_4253, MycrhN_4409, MycrhN_5326, MycrhN_6081, MycrhN_6194, MycrhN_6250, MycrhN_6268, MycrhN_6273; fatty acid synthase, bacteria type: MycrhN_4068.
  (3R)-3-Hydroxyoctadecanoyl-[acyl-carrier protein] => (2E)-Octadecenoyl-[acp]. (3R)-3-Hydroxyoctadecanoyl-[acyl-carrier protein] <=> (2E)-Octadecenoyl-[acp] + H2O (R07764, EC 2.3.1.-). Catalysed by fatty acid synthase, bacteria type: MycrhN_4068.
  (2E)-Octadecenoyl-[acp] => Octadecanoyl-[acyl-carrier protein]. (2E)-Octadecenoyl-[acp] + NADH + H+ <=> Octadecanoyl-[acyl-carrier protein] + NAD+ (R07765, EC 1.3.1.9, 2.3.1.-). Catalysed by enoyl-[acyl-carrier protein] reductase II: MycrhN_6098; fatty acid synthase, bacteria type: MycrhN_4068.
  Links Octadecanoyl-[acyl-carrier protein] and Oleoyl-[acyl-carrier protein]. Octadecanoyl-[acyl-carrier protein] + 2 Reduced ferredoxin + Oxygen + 2 H+ <=> Oleoyl-[acyl-carrier protein] + 2 Oxidized ferredoxin + 2 H2O (R03370, EC 1.14.19.2). Catalysed by acyl-[acyl-carrier protein] desaturase: MycrhN_2577, MycrhN_6042; acyl-[acyl-carrier protein] desaturase: MycrhN_3534.
  Hexadecanoyl-[acp] => Palmitoyl-CoA. Hexadecanoyl-[acp] + CoA <=> Palmitoyl-CoA + Acyl-carrier protein (R10700, EC 2.3.1.-). Catalysed by fatty acid synthase, bacteria type: MycrhN_4068.
  Links Stearoyl-CoA and Oleoyl-CoA. Stearoyl-CoA + 2 Ferrocytochrome b5 + Oxygen + 2 H+ <=> Oleoyl-CoA + 2 Ferricytochrome b5 + 2 H2O (R02222, EC 1.14.19.1). Catalysed by stearoyl-CoA desaturase (Delta-9 desaturase): MycrhN_0264, MycrhN_0265.
  Links Stearoyl-CoA and Oleoyl-CoA. Stearoyl-CoA + NADPH + H+ + Oxygen <=> Oleoyl-CoA + NADP+ + 2 H2O (R12048, EC 1.14.19.-). Catalysed by NADPH-dependent stearoyl-CoA 9-desaturase: MycrhN_0060, MycrhN_0382, MycrhN_0468, MycrhN_0813, MycrhN_2927, MycrhN_2983; stearoyl-CoA 9-desaturase NADPH oxidoreductase: MycrhN_0059, MycrhN_0383, MycrhN_0469.

## Modules complete in this genome
  beta-Oxidation, acyl-CoA synthesis (M00086)
  Fatty acid biosynthesis, initiation (M00082)
  Fatty acid biosynthesis, elongation (M00083)
  beta-Oxidation (M00087)
